One subsystem of KBase model GCF_001281115.1, a genome-scale metabolic model of Arthrobacter sp. 'calajunan': 33 reactions and 36 genes.
The model file names no subsystems; reactions are grouped by the subsystem or pathway that their identifiers have in BiGG, VMH, KEGG or MetaCyc, so a group may be only a fragment of its pathway.

reaction | equation | compartment | EC | gene rule | PMID
D-glucosamine transport via PEP:Pyr PTS | Phosphoenolpyruvate [cytosol] + GLUM [extracellular space] <-> Pyruvate [cytosol] + D-Glucosamine phosphate [cytosol] | several | - | AFL94_RS01230 | -
D-fructose transport via PEP:Pyr PTS | Phosphoenolpyruvate [cytosol] + D-Fructose [extracellular space] <-> Pyruvate [cytosol] + D-fructose-1-phosphate [cytosol] | several | - | AFL94_RS01230 and AFL94_RS01235 | -
mannitol transport via PEP:Pyr PTS | Phosphoenolpyruvate [cytosol] + D-Mannitol [extracellular space] <-> Pyruvate [cytosol] + D-mannitol-1-phosphate [cytosol] | several | - | AFL94_RS01230 | -
maltose transport via PEP:Pyr PTS | Phosphoenolpyruvate [cytosol] + Maltose [extracellular space] <-> Pyruvate [cytosol] + maltose-6-phosphate [cytosol] | several | - | AFL94_RS01230 | -
sucrose transport via PEP:Pyr PTS | Phosphoenolpyruvate [cytosol] + Sucrose [extracellular space] <-> Pyruvate [cytosol] + 6-Phosphosucrose [cytosol] | several | - | AFL94_RS01230 | -
Galactitol transport via PEP:Pyr PTS | Phosphoenolpyruvate [cytosol] + Dulcose [extracellular space] <-> Pyruvate [cytosol] + Galactitol 1-phosphate [cytosol] | several | - | AFL94_RS01230 | -
N-Acetyl-D-glucosamine transport via PEP:Pyr PTS | Phosphoenolpyruvate [cytosol] + N-Acetyl-D-glucosamine [extracellular space] <-> Pyruvate [cytosol] + N-Acetyl-D-glucosamine 6-phosphate [cytosol] | several | - | AFL94_RS01230 | -
arbutin transport via PEP:Pyr PTS | Phosphoenolpyruvate [cytosol] + Ursin [extracellular space] <-> Pyruvate [cytosol] + Arbutin-6P [cytosol] | several | - | AFL94_RS01230 | -
D-sorbitol transport via PEP:Pyr PTS | Phosphoenolpyruvate [cytosol] + Sorbitol [extracellular space] <-> Pyruvate [cytosol] + Sorbitol 6-phosphate [cytosol] | several | - | AFL94_RS01230 | -
D-mannose transport via PEP:Pyr PTS | Phosphoenolpyruvate [cytosol] + D-Mannose [extracellular space] <-> Pyruvate [cytosol] + D-mannose-6-phosphate [cytosol] | several | - | AFL94_RS01230 | -
D-glucose transport via PEP:Pyr PTS | D-Glucose [extracellular space] + Phosphoenolpyruvate [cytosol] <-> Pyruvate [cytosol] + D-glucose-6-phosphate [cytosol] | several | - | AFL94_RS01230 | -
trehalose transport via PEP:Pyr PTS | Phosphoenolpyruvate [cytosol] + TRHL [extracellular space] <-> Pyruvate [cytosol] + Trehalose 6-phosphate [cytosol] | several | - | AFL94_RS01230 | -
ATP phosphohydrolase (glycerol-3-phosphate-importing) | H2O [cytosol] + ATP [cytosol] + Glycerol-3-phosphate [extracellular space] -> ADP [cytosol] + Phosphate [cytosol] + H+ [cytosol] + Glycerol-3-phosphate [cytosol] | several | 3.6.3.20, 7.6.2.j | AFL94_RS02510 or AFL94_RS09090 or AFL94_RS09100 | -
Na+/glutamate symport | L-Glutamate [extracellular space] + Na+ [extracellular space] <-> L-Glutamate [cytosol] + Na+ [cytosol] | several | - | (AFL94_RS03940 and AFL94_RS07675) or AFL94_RS01900 | -
arginine/ornithine antiporter | L-Arginine [extracellular space] + Ornithine [cytosol] <-> L-Arginine [cytosol] + Ornithine [extracellular space] | several | - | AFL94_RS14605 | -
nonpolar-amino-acid-transporting ATPase | H2O [cytosol] + ATP [cytosol] + L-Methionine [extracellular space] -> ADP [cytosol] + Phosphate [cytosol] + L-Methionine [cytosol] + H+ [cytosol] | several | 3.6.3.22 | AFL94_RS11220 and AFL94_RS01385 and AFL94_RS01380 and AFL94_RS11225 | -
ethanesulfonate transport via ABC system | H2O [cytosol] + ATP [cytosol] + ethanesulfonate [extracellular space] -> ADP [cytosol] + Phosphate [cytosol] + H+ [cytosol] + ethanesulfonate [cytosol] | several | - | AFL94_RS01325 and AFL94_RS01320 | -
ATP phosphohydrolase (taurine-importing) | H2O [cytosol] + ATP [cytosol] + Taurine [extracellular space] -> ADP [cytosol] + Phosphate [cytosol] + H+ [cytosol] + Taurine [cytosol] | several | 3.6.3.36, 3.A.1.17.- | AFL94_RS01325 and AFL94_RS01320 | -
spermidine transport via ABC system | H2O [cytosol] + ATP [cytosol] + Spermidine [extracellular space] -> ADP [cytosol] + Phosphate [cytosol] + H+ [cytosol] + Spermidine [cytosol] | several | 3.6.3.31 | AFL94_RS13235 and AFL94_RS13230 and AFL94_RS13225 | -
D-methionine transport via ABC system | H2O [cytosol] + ATP [cytosol] + D-Methionine [extracellular space] -> ADP [cytosol] + Phosphate [cytosol] + H+ [cytosol] + D-Methionine [cytosol] | several | 7.4.2.j | AFL94_RS11220 and AFL94_RS01385 and AFL94_RS01380 and AFL94_RS11225 | -
putrescine transport via ABC system | H2O [cytosol] + ATP [cytosol] + Putrescine [extracellular space] -> ADP [cytosol] + Phosphate [cytosol] + H+ [cytosol] + Putrescine [cytosol] | several | 3.6.3.31 | AFL94_RS13235 and AFL94_RS13230 and AFL94_RS13225 | -
ATP phosphohydrolase (disaccharide-importing) | H2O [cytosol] + ATP [cytosol] + Amylotriose [extracellular space] -> ADP [cytosol] + Phosphate [cytosol] + H+ [cytosol] + Amylotriose [cytosol] | several | 3.6.3.18 | AFL94_RS06405 and AFL94_RS06220 and AFL94_RS06410 and AFL94_RS06210 and AFL94_RS06215 and AFL94_RS06415 | -
Maltose-ABC transport | H2O [cytosol] + ATP [cytosol] + Maltose [extracellular space] -> ADP [cytosol] + Phosphate [cytosol] + H+ [cytosol] + Maltose [cytosol] | several | 3.6.3.18, 3.6.3.19, 3.A.1.1.- | AFL94_RS06405 and AFL94_RS06220 and AFL94_RS06410 and AFL94_RS06210 and AFL94_RS06215 and AFL94_RS06415 | -
Isethionate transport via ABC system | H2O [cytosol] + ATP [cytosol] + Isethionate [extracellular space] -> ADP [cytosol] + Phosphate [cytosol] + H+ [cytosol] + Isethionate [cytosol] | several | - | AFL94_RS01325 and AFL94_RS01320 | -
butanesulfonate transport via ABC system | H2O [cytosol] + ATP [cytosol] + butanesulfonate [extracellular space] -> ADP [cytosol] + Phosphate [cytosol] + H+ [cytosol] + butanesulfonate [cytosol] | several | - | AFL94_RS01325 and AFL94_RS01320 | -
Glycine betaine transport via ABC system | H2O [cytosol] + ATP [cytosol] + BET [extracellular space] -> ADP [cytosol] + Phosphate [cytosol] + H+ [cytosol] + BET [cytosol] | several | 3.A.1.12.- | (AFL94_RS05160 and AFL94_RS14295) or AFL94_RS05175 | -
nonpolar-amino-acid-transporting ATPase | H2O [cytosol] + ATP [cytosol] + L-Proline [extracellular space] -> ADP [cytosol] + Phosphate [cytosol] + H+ [cytosol] + L-Proline [cytosol] | several | 3.6.3.22 | (AFL94_RS05160 and AFL94_RS14295) or AFL94_RS05175 | -
monosaccharide-transporting ATPase | H2O [cytosol] + ATP [cytosol] + D-Ribose [extracellular space] -> ADP [cytosol] + Phosphate [cytosol] + H+ [cytosol] + D-Ribose [cytosol] | several | 3.6.3.17 | AFL94_RS14030 and AFL94_RS17535 and AFL94_RS03445 and AFL94_RS14015 and AFL94_RS14025 and AFL94_RS03450 and AFL94_RS17530 | -
sulfoacetate transport via ABC system | H2O [cytosol] + ATP [cytosol] + Sulfoacetate [extracellular space] -> ADP [cytosol] + Phosphate [cytosol] + H+ [cytosol] + Sulfoacetate [cytosol] | several | - | AFL94_RS01325 and AFL94_RS01320 | -
maltohexaose transport via ABC system | H2O [cytosol] + ATP [cytosol] + Maltohexaose [extracellular space] -> ADP [cytosol] + Phosphate [cytosol] + H+ [cytosol] + Maltohexaose [cytosol] | several | - | (AFL94_RS06410 and AFL94_RS06215) or (AFL94_RS06220 and AFL94_RS06415) or (AFL94_RS06405 and AFL94_RS06210) | -
methanesulfonate transport via ABC system | H2O [cytosol] + ATP [cytosol] + methanesulfonate [extracellular space] -> ADP [cytosol] + Phosphate [cytosol] + H+ [cytosol] + methanesulfonate [cytosol] | several | - | AFL94_RS01325 and AFL94_RS01320 | -
ATP phosphohydrolase (polar-amino-acid-importing) | H2O [cytosol] + ATP [cytosol] + L-Glutamine [extracellular space] -> ADP [cytosol] + Phosphate [cytosol] + L-Glutamine [cytosol] + H+ [cytosol] | several | 3.6.3.21, 7.4.2.1 | AFL94_RS12505 | -
thiamine transport via ABC system | H2O [cytosol] + ATP [cytosol] + Thiamin [extracellular space] -> ADP [cytosol] + Phosphate [cytosol] + H+ [cytosol] + Thiamin [cytosol] | several | 7.6.2.p | AFL94_RS13035 | -

Genes: AFL94_RS01230, AFL94_RS01235, AFL94_RS02510, AFL94_RS09090, AFL94_RS09100, AFL94_RS03940, AFL94_RS07675, AFL94_RS01900, AFL94_RS14605, AFL94_RS11220, AFL94_RS01385, AFL94_RS01380, AFL94_RS11225, AFL94_RS01325, AFL94_RS01320, AFL94_RS13235, AFL94_RS13230, AFL94_RS13225, AFL94_RS06405, AFL94_RS06220, AFL94_RS06410, AFL94_RS06210, AFL94_RS06215, AFL94_RS06415, AFL94_RS05160, AFL94_RS14295, AFL94_RS05175, AFL94_RS14030, AFL94_RS17535, AFL94_RS03445, AFL94_RS14015, AFL94_RS14025, AFL94_RS03450, AFL94_RS17530, AFL94_RS12505, AFL94_RS13035

Subsystem: Transport, Inner Membrane